A KEGG organism pathway
Organism: Postia placenta (Eukaryotes > Fungi > Basidiomycetes > Agaricomycetes)
Derived from the reference map by orthology, which does not show that the pathway is active here.
Only part of this genome's gene assignments is listed here.

[Reaction sequence 1 (genes listed for only part of it)]
(1) Palmitoyl-CoA => trans-Hexadec-2-enoyl-CoA. Palmitoyl-CoA + FAD <=> trans-Hexadec-2-enoyl-CoA + FADH2 (R01279, EC 1.3.3.6). Catalysed by acyl-CoA oxidase: POSPLDRAFT_105469.
(2) trans-Hexadec-2-enoyl-CoA <=> (S)-3-Hydroxyhexadecanoyl-CoA. (S)-3-Hydroxyhexadecanoyl-CoA <=> trans-Hexadec-2-enoyl-CoA + H2O (R04738, EC 4.2.1.17). Catalysed by enoyl-CoA hydratase: POSPLDRAFT_88581.
(3) (S)-3-Hydroxyhexadecanoyl-CoA <=> 3-Oxopalmitoyl-CoA. Reaction R04737.
(4) 3-Oxopalmitoyl-CoA <=> Tetradecanoyl-CoA + Acetyl-CoA. Tetradecanoyl-CoA + Acetyl-CoA <=> CoA + 3-Oxopalmitoyl-CoA (R03991, EC 2.3.1.16). Catalysed by acetyl-CoA acyltransferase 1: POSPLDRAFT_134735, POSPLDRAFT_87630, POSPLDRAFT_90284.
(5) Tetradecanoyl-CoA => trans-Tetradec-2-enoyl-CoA. Tetradecanoyl-CoA + FAD <=> trans-Tetradec-2-enoyl-CoA + FADH2 (R03990, EC 1.3.3.6). Catalysed by acyl-CoA oxidase: POSPLDRAFT_105469.
(6) trans-Tetradec-2-enoyl-CoA <=> (S)-3-Hydroxytetradecanoyl-CoA. (S)-3-Hydroxytetradecanoyl-CoA <=> trans-Tetradec-2-enoyl-CoA + H2O (R04740, EC 4.2.1.17). Catalysed by enoyl-CoA hydratase: POSPLDRAFT_88581.
(7) (S)-3-Hydroxytetradecanoyl-CoA <=> 3-Oxotetradecanoyl-CoA. Reaction R04739.
(8) 3-Oxotetradecanoyl-CoA <=> Lauroyl-CoA + Acetyl-CoA. Lauroyl-CoA + Acetyl-CoA <=> CoA + 3-Oxotetradecanoyl-CoA (R03858, EC 2.3.1.16). Catalysed by acetyl-CoA acyltransferase 1: POSPLDRAFT_134735, POSPLDRAFT_87630, POSPLDRAFT_90284.
(9) Lauroyl-CoA => 2-trans-Dodecenoyl-CoA. Lauroyl-CoA + FAD <=> 2-trans-Dodecenoyl-CoA + FADH2 (R03857, EC 1.3.3.6). Catalysed by acyl-CoA oxidase: POSPLDRAFT_105469.
(10) 2-trans-Dodecenoyl-CoA <=> (S)-3-Hydroxydodecanoyl-CoA. (S)-3-Hydroxydodecanoyl-CoA <=> 2-trans-Dodecenoyl-CoA + H2O (R04170, EC 4.2.1.17). Catalysed by enoyl-CoA hydratase: POSPLDRAFT_88581.
(11) (S)-3-Hydroxydodecanoyl-CoA <=> 3-Oxododecanoyl-CoA. Reaction R04741.
(12) 3-Oxododecanoyl-CoA <=> Decanoyl-CoA + Acetyl-CoA. Decanoyl-CoA + Acetyl-CoA <=> CoA + 3-Oxododecanoyl-CoA (R04742, EC 2.3.1.16). Catalysed by acetyl-CoA acyltransferase 1: POSPLDRAFT_134735, POSPLDRAFT_87630, POSPLDRAFT_90284.
(13) Decanoyl-CoA => trans-Dec-2-enoyl-CoA. Decanoyl-CoA + FAD <=> trans-Dec-2-enoyl-CoA + FADH2 (R04754, EC 1.3.3.6). Catalysed by acyl-CoA oxidase: POSPLDRAFT_105469.
(14) trans-Dec-2-enoyl-CoA <=> (S)-Hydroxydecanoyl-CoA. (S)-Hydroxydecanoyl-CoA <=> trans-Dec-2-enoyl-CoA + H2O (R04744, EC 4.2.1.17). Catalysed by enoyl-CoA hydratase: POSPLDRAFT_88581.
(15) (S)-Hydroxydecanoyl-CoA <=> 3-Oxodecanoyl-CoA. Reaction R04743.
(16) 3-Oxodecanoyl-CoA <=> Octanoyl-CoA + Acetyl-CoA. Octanoyl-CoA + Acetyl-CoA <=> CoA + 3-Oxodecanoyl-CoA (R03778, EC 2.3.1.16). Catalysed by acetyl-CoA acyltransferase 1: POSPLDRAFT_134735, POSPLDRAFT_87630, POSPLDRAFT_90284.
(17) Octanoyl-CoA => trans-Oct-2-enoyl-CoA. Octanoyl-CoA + FAD <=> trans-Oct-2-enoyl-CoA + FADH2 (R03777, EC 1.3.3.6). Catalysed by acyl-CoA oxidase: POSPLDRAFT_105469.
(18) trans-Oct-2-enoyl-CoA <=> (S)-3-Hydroxyoctanoyl-CoA. (S)-3-Hydroxyoctanoyl-CoA <=> trans-Oct-2-enoyl-CoA + H2O (R04746, EC 4.2.1.17). Catalysed by enoyl-CoA hydratase: POSPLDRAFT_88581.
(19) (S)-3-Hydroxyoctanoyl-CoA <=> 3-Oxooctanoyl-CoA. Reaction R04745.
(20) 3-Oxooctanoyl-CoA <=> Hexanoyl-CoA + Acetyl-CoA. Hexanoyl-CoA + Acetyl-CoA <=> CoA + 3-Oxooctanoyl-CoA (R04747, EC 2.3.1.16). Catalysed by acetyl-CoA acyltransferase 1: POSPLDRAFT_134735, POSPLDRAFT_87630, POSPLDRAFT_90284.
(21) Hexanoyl-CoA => trans-Hex-2-enoyl-CoA. Hexanoyl-CoA + FAD <=> trans-Hex-2-enoyl-CoA + FADH2 (R04751, EC 1.3.3.6, 1.3.8.5). Catalysed by acyl-CoA oxidase: POSPLDRAFT_105469; short-chain 2-methylacyl-CoA dehydrogenase: POSPLDRAFT_88631.
(22) trans-Hex-2-enoyl-CoA <=> (S)-Hydroxyhexanoyl-CoA. (S)-Hydroxyhexanoyl-CoA <=> trans-Hex-2-enoyl-CoA + H2O (R04749, EC 4.2.1.17). Catalysed by enoyl-CoA hydratase: POSPLDRAFT_88581.
(23) (S)-Hydroxyhexanoyl-CoA <=> 3-Oxohexanoyl-CoA. Reaction R04748.
(24) 3-Oxohexanoyl-CoA <=> Butanoyl-CoA + Acetyl-CoA. Acetyl-CoA + Butanoyl-CoA <=> CoA + 3-Oxohexanoyl-CoA (R01177, EC 2.3.1.16). Catalysed by acetyl-CoA acyltransferase 1: POSPLDRAFT_134735, POSPLDRAFT_87630, POSPLDRAFT_90284.
(25) Butanoyl-CoA <=> Crotonoyl-CoA. Butanoyl-CoA + FAD <=> FADH2 + Crotonoyl-CoA (R01175, EC 1.3.3.6). Catalysed by acyl-CoA oxidase: POSPLDRAFT_105469; short-chain 2-methylacyl-CoA dehydrogenase: POSPLDRAFT_88631.
(26) Crotonoyl-CoA <=> (S)-3-Hydroxybutanoyl-CoA. (S)-3-Hydroxybutanoyl-CoA <=> Crotonoyl-CoA + H2O (R03026, EC 4.2.1.17). Catalysed by enoyl-CoA hydratase: POSPLDRAFT_88581.
(27) (S)-3-Hydroxybutanoyl-CoA <=> Acetoacetyl-CoA. Reaction R01975.
(28) Acetoacetyl-CoA <=> Acetyl-CoA. 2 Acetyl-CoA <=> CoA + Acetoacetyl-CoA (R00238, EC 2.3.1.16). Catalysed by acetyl-CoA acyltransferase 1: POSPLDRAFT_134735, POSPLDRAFT_87630, POSPLDRAFT_90284.

[Reaction sequence 2 (genes listed for only part of it)]
(1) (6Z,9Z,12Z,15Z,18Z,21Z)-Tetracosahexaenoyl-CoA => (2E,6Z,9Z,12Z,15Z,18Z,21Z)-Tetracosaheptaenoyl-CoA. (6Z,9Z,12Z,15Z,18Z,21Z)-Tetracosahexaenoyl-CoA + Oxygen <=> (2E,6Z,9Z,12Z,15Z,18Z,21Z)-Tetracosaheptaenoyl-CoA + Hydrogen peroxide (R07934, EC 1.3.3.6). Catalysed by acyl-CoA oxidase: POSPLDRAFT_105469.
(2) (2E,6Z,9Z,12Z,15Z,18Z,21Z)-Tetracosaheptaenoyl-CoA => (3R,6Z,9Z,12Z,15Z,18Z,21Z)-3-Hydroxytetracosahexaenoyl-CoA. Reaction R07935.
(3) (3R,6Z,9Z,12Z,15Z,18Z,21Z)-3-Hydroxytetracosahexaenoyl-CoA => (6Z,9Z,12Z,15Z,18Z,21Z)-3-Oxotetracosahexaenoyl-CoA. Reaction R07936.
(4) (6Z,9Z,12Z,15Z,18Z,21Z)-3-Oxotetracosahexaenoyl-CoA => (4Z,7Z,10Z,13Z,16Z,19Z)-Docosahexaenoyl-CoA. (4Z,7Z,10Z,13Z,16Z,19Z)-Docosahexaenoyl-CoA + Acetyl-CoA <=> CoA + (6Z,9Z,12Z,15Z,18Z,21Z)-3-Oxotetracosahexaenoyl-CoA (R07937, EC 2.3.1.16). Catalysed by acetyl-CoA acyltransferase 1: POSPLDRAFT_134735, POSPLDRAFT_87630, POSPLDRAFT_90284.
(5) New starting compound: (6Z,9Z,12Z,15Z,18Z)-Tetracosapentaenoyl-CoA => (2E,6Z,9Z,12Z,15Z,18Z)-Tetracosahexaenoyl-CoA. (6Z,9Z,12Z,15Z,18Z)-Tetracosapentaenoyl-CoA + Oxygen <=> (2E,6Z,9Z,12Z,15Z,18Z)-Tetracosahexaenoyl-CoA + Hydrogen peroxide (R07950, EC 1.3.3.6). Catalysed by acyl-CoA oxidase: POSPLDRAFT_105469.
(6) (2E,6Z,9Z,12Z,15Z,18Z)-Tetracosahexaenoyl-CoA => (3R,6Z,9Z,12Z,15Z,18Z)-3-Hydroxytetracosapentaenoyl-CoA. Reaction R07951.
(7) (3R,6Z,9Z,12Z,15Z,18Z)-3-Hydroxytetracosapentaenoyl-CoA => (6Z,9Z,12Z,15Z,18Z)-3-Oxotetracosapentaenoyl-CoA. Reaction R07952.
(8) (6Z,9Z,12Z,15Z,18Z)-3-Oxotetracosapentaenoyl-CoA => (4Z,7Z,10Z,13Z,16Z)-Docosapentaenoyl-CoA. (4Z,7Z,10Z,13Z,16Z)-Docosapentaenoyl-CoA + Acetyl-CoA <=> CoA + (6Z,9Z,12Z,15Z,18Z)-3-Oxotetracosapentaenoyl-CoA (R07953, EC 2.3.1.16). Catalysed by acetyl-CoA acyltransferase 1: POSPLDRAFT_134735, POSPLDRAFT_87630, POSPLDRAFT_90284.

[Further reactions]
Acetoacetyl-[acp] => (3R)-3-Hydroxybutanoyl-[acyl-carrier protein]. (3R)-3-Hydroxybutanoyl-[acyl-carrier protein] + NADP+ <=> Acetoacetyl-[acp] + NADPH + H+ (R04533, EC 1.1.1.100). Catalysed by 3-oxoacyl-[acyl-carrier protein] reductase: POSPLDRAFT_101039.
3-Oxohexanoyl-[acp] => (3R)-3-Hydroxyhexanoyl-[acyl-carrier protein]. (3R)-3-Hydroxyhexanoyl-[acyl-carrier protein] + NADP+ <=> 3-Oxohexanoyl-[acp] + NADPH + H+ (R04953, EC 1.1.1.100). Catalysed by 3-oxoacyl-[acyl-carrier protein] reductase: POSPLDRAFT_101039.
3-Oxooctanoyl-[acp] => (3R)-3-Hydroxyoctanoyl-[acyl-carrier protein]. (3R)-3-Hydroxyoctanoyl-[acyl-carrier protein] + NADP+ <=> 3-Oxooctanoyl-[acp] + NADPH + H+ (R04536, EC 1.1.1.100). Catalysed by 3-oxoacyl-[acyl-carrier protein] reductase: POSPLDRAFT_101039.
3-Oxodecanoyl-[acp] => (3R)-3-Hydroxydecanoyl-[acyl-carrier protein]. (3R)-3-Hydroxydecanoyl-[acyl-carrier protein] + NADP+ <=> 3-Oxodecanoyl-[acp] + NADPH (R04534, EC 1.1.1.100). Catalysed by 3-oxoacyl-[acyl-carrier protein] reductase: POSPLDRAFT_101039.
3-Oxododecanoyl-[acp] => (3R)-3-Hydroxydodecanoyl-[acyl-carrier protein]. (3R)-3-Hydroxydodecanoyl-[acyl-carrier protein] + NADP+ <=> 3-Oxododecanoyl-[acp] + NADPH + H+ (R04964, EC 1.1.1.100). Catalysed by 3-oxoacyl-[acyl-carrier protein] reductase: POSPLDRAFT_101039.
3-Oxotetradecanoyl-[acp] => (3R)-3-Hydroxytetradecanoyl-[acyl-carrier protein]. (3R)-3-Hydroxytetradecanoyl-[acyl-carrier protein] + NADP+ <=> 3-Oxotetradecanoyl-[acp] + NADPH + H+ (R04566, EC 1.1.1.100). Catalysed by 3-oxoacyl-[acyl-carrier protein] reductase: POSPLDRAFT_101039.
3-Oxohexadecanoyl-[acp] => (3R)-3-Hydroxypalmitoyl-[acyl-carrier protein]. (3R)-3-Hydroxypalmitoyl-[acyl-carrier protein] + NADP+ <=> 3-Oxohexadecanoyl-[acp] + NADPH + H+ (R04543, EC 1.1.1.100). Catalysed by 3-oxoacyl-[acyl-carrier protein] reductase: POSPLDRAFT_101039.
Hexadecanoic acid => Palmitoyl-CoA. ATP + Hexadecanoic acid + CoA <=> AMP + Palmitoyl-CoA + Diphosphate (R01280, EC 6.2.1.3). Catalysed by long-chain-fatty-acid---CoA ligase: POSPLDRAFT_95930.
3-Oxostearoyl-[acp] => (3R)-3-Hydroxyoctadecanoyl-[acyl-carrier protein]. 3-Oxostearoyl-[acp] + NADPH + H+ <=> (3R)-3-Hydroxyoctadecanoyl-[acyl-carrier protein] + NADP+ (R07763, EC 1.1.1.100). Catalysed by 3-oxoacyl-[acyl-carrier protein] reductase: POSPLDRAFT_101039.
3-Oxostearoyl-CoA => 3-Hydroxyoctadecanoyl-CoA. 3-Oxostearoyl-CoA + NADPH + H+ <=> 3-Hydroxyoctadecanoyl-CoA + NADP+ (R07759, EC 1.1.1.330). Catalysed by 17beta-estradiol 17-dehydrogenase / very-long-chain 3-oxoacyl-CoA reductase: POSPLDRAFT_104221, POSPLDRAFT_27471.
3-Hydroxyoctadecanoyl-CoA => (2E)-Octadecenoyl-CoA. 3-Hydroxyoctadecanoyl-CoA <=> (2E)-Octadecenoyl-CoA + H2O (R07760, EC 4.2.1.134). Catalysed by very-long-chain (3R)-3-hydroxyacyl-CoA dehydratase: POSPLDRAFT_104986.
Links Stearoyl-CoA and Oleoyl-CoA. Stearoyl-CoA + 2 Ferrocytochrome b5 + Oxygen + 2 H+ <=> Oleoyl-CoA + 2 Ferricytochrome b5 + 2 H2O (R02222, EC 1.14.19.1). Catalysed by stearoyl-CoA desaturase (Delta-9 desaturase): POSPLDRAFT_105566, POSPLDRAFT_106657.

The pathway described above: Fatty acid metabolism - Postia placenta
KEGG pathway ppl01212
Class: Pathway map

[Modules complete in this genome]
beta-Oxidation, acyl-CoA synthesis (M00086)
